One subsystem of NT5044 (franciscozorrilla/melanie_screen_GEMs), a genome-scale metabolic model of an organism or community that the file does not name: 5 reactions and 2 genes.
The model file names no subsystems; reactions are grouped by the subsystem or pathway that their identifiers have in BiGG, VMH, KEGG or MetaCyc, so a group may be only a fragment of its pathway.

reaction | equation | compartment | EC | gene rule | PMID
DCPDPS | Farnesyl diphosphate + 7 Isopentenyl diphosphate → 7 Diphosphate + (E,E,E,E,E,E,E,Z,Z) Decaprenyl diphosphate | cytosol | - | - | -
UDPDPS2 | Isopentenyl diphosphate + (E,E,E,E,E,E,E,Z,Z) Decaprenyl diphosphate → Diphosphate + Undecaprenyl diphosphate | cytosol | - | NC_017867_1_1204 | -
Decaprenyl synthase | Farnesyl diphosphate + 7 Isopentenyl diphosphate → 7 Diphosphate + All trans Decaprenyl diphosphate | cytosol | 2.5.1.91 | - | -
Undecaprenyl-diphosphate synthase | Isopentenyl diphosphate + All trans Decaprenyl diphosphate → Diphosphate + Undecaprenyl diphosphate | cytosol | - | NC_017867_1_1204 | -
2C-methyl-D-erythritol 2,4 cyclodiphosphate dehydratase | 2-C-methyl-D-erythritol 2,4-cyclodiphosphate + H+ → 1-hydroxy-2-methyl-2-(E)-butenyl 4-diphosphate + H2O | cytosol | - | NC_017867_1_1207 | -

Subsystem: Polyprenyl Metabolism